Xenobiotics metabolism in Homo sapiens
Subsystem of blankName (saracardoso/Metabolic_Models), a genome-scale metabolic model of Homo sapiens. It holds 122 reactions and 98 genes.

- benzo[a]pyrene + H+ + NADPH + O2 → benzo[a]pyrene-9,10-oxide + H2O + NADP+ in the cytosol. MAR06992 (EC 1.14.14.1), encoded by CYP3A43 or CYP3A5 or CYP2C18 or CYP1B1 or CYP2C9 or CYP2C8 or CYP1A1 or CYP3A4 or CYP3A7 or CYP2C19 or CYP3A7-CYP3A51P.
- benzo[a]pyrene-9,10-oxide → 9-hydroxybenzo[a]pyrene in the cytosol. MAR06997, no gene assigned.
- 9-hydroxybenzo[a]pyrene + H+ + NADPH + O2 → 9-hydroxybenzo[a]pyrene-4,5-oxide + H2O + NADP+ in the cytosol. MAR07000 (EC 1.14.14.1), encoded by CYP3A43 or CYP3A5 or CYP2C18 or CYP1B1 or CYP2C9 or CYP2C8 or CYP1A1 or CYP3A4 or CYP3A7 or CYP2C19 or CYP3A7-CYP3A51P.
- benzo[a]pyrene + H+ + NADPH + O2 → benzo[a]pyrene-7,8-oxide + H2O + NADP+ in the cytosol. MAR06993 (EC 1.14.14.1), encoded by CYP3A43 or CYP3A5 or CYP2C18 or CYP1B1 or CYP2C9 or CYP2C8 or CYP1A1 or CYP3A4 or CYP3A7 or CYP2C19 or CYP3A7-CYP3A51P.
- benzo[a]pyrene-7,8-oxide + H2O ⇌ benzo[a]pyrene-7,8-diol in the cytosol. MAR06996 (EC 3.3.2.9), encoded by EPHX1.
- benzo[a]pyrene-7,8-diol + GSH + H+ → 7,8-dihydro-7-hydroxy-8-S-glutathionyl-benzo[a]pyrene + H2O in the cytosol. MAR06998 (EC 2.5.1.18), encoded by MGST1 or GSTO2 or GSTP1 or MGST2 or GSTT2 or GSTM1 or GSTM5 or GSTM3 or MGST3 or GSTO1 or GSTM4 or GSTA4 or GSTA3 or GSTA5 or GSTK1 or GSTM2 or GSTA1 or GSTA2.
- benzo[a]pyrene-7,8-diol + H+ + NADPH + O2 → benzo[a]pyrene-7,8-dihydrodiol-9,10-oxide + H2O + NADP+ in the cytosol. MAR06999 (EC 1.14.14.1), encoded by CYP3A43 or CYP3A5 or CYP2C18 or CYP1B1 or CYP2C9 or CYP2C8 or CYP1A1 or CYP3A4 or CYP3A7 or CYP2C19 or CYP3A7-CYP3A51P.
- benzo[a]pyrene + H+ + NADPH + O2 → benzo[a]pyrene-4,5-oxide + H2O + NADP+ in the cytosol. MAR06994 (EC 1.14.14.1), encoded by CYP3A43 or CYP3A5 or CYP2C18 or CYP1B1 or CYP2C9 or CYP2C8 or CYP1A1 or CYP3A4 or CYP3A7 or CYP2C19 or CYP3A7-CYP3A51P.
- 4,5-dihydro-4-hydroxy-5-S-glutathionyl-benzo[a]pyrene ⇌ benzo[a]pyrene-4,5-oxide + GSH + H+ in the cytosol. MAR06995 (EC 2.5.1.18), encoded by MGST1 or GSTO2 or GSTP1 or MGST2 or GSTT2 or GSTM1 or GSTM5 or GSTM3 or MGST3 or GSTO1 or GSTM4 or GSTA4 or GSTA3 or GSTA5 or GSTK1 or GSTM2 or GSTA1 or GSTA2.
- (1R,2S)-naphthalene 1,2-oxide + GSH → (1R)-hydroxy-(2R)-glutathionyl-1,2-dihydronaphthalene + H+ in the cytosol. MAR07003 (EC 2.5.1.18), encoded by MGST1 or GSTO2 or GSTP1 or MGST2 or GSTT2 or GSTM1 or GSTM5 or GSTM3 or MGST3 or GSTO1 or GSTM4 or GSTA4 or GSTA3 or GSTA5 or GSTK1 or GSTM2 or GSTA1 or GSTA2.
- (1S,2R)-naphthalene 1,2-oxide + GSH → (1S)-hydroxy-(2S)-glutathionyl-1,2-dihydronaphthalene + H+ in the cytosol. MAR07013 (EC 2.5.1.18), encoded by MGST1 or GSTO2 or GSTP1 or MGST2 or GSTT2 or GSTM1 or GSTM5 or GSTM3 or MGST3 or GSTO1 or GSTM4 or GSTA4 or GSTA3 or GSTA5 or GSTK1 or GSTM2 or GSTA1 or GSTA2.
- aflatoxin B1-exo-8,9-epoxide + GSH + H+ → aflatoxin B1-exo-8,9-epoxide-GSH in the cytosol. MAR07022 (EC 2.5.1.18), encoded by MGST1 or GSTO2 or GSTP1 or MGST2 or GSTT2 or GSTM1 or GSTM5 or GSTM3 or MGST3 or GSTO1 or GSTM4 or GSTA4 or GSTA3 or GSTA5 or GSTK1 or GSTM2 or GSTA1 or GSTA2.
- GSH + trichloroethene → hydrochloride + S-(1,2-dichlorovinyl)glutathione in the cytosol. MAR07029 (EC 2.5.1.18), encoded by MGST1 or GSTO2 or GSTP1 or MGST2 or GSTT2 or GSTM1 or GSTM5 or GSTM3 or MGST3 or GSTO1 or GSTM4 or GSTA4 or GSTA3 or GSTA5 or GSTK1 or GSTM2 or GSTA1 or GSTA2.
- bromobenzene-3,4-oxide + GSH + H+ → 3,4-dihydro-3-hydroxy-4-S-glutathionyl bromobenzene in the cytosol. MAR07041 (EC 2.5.1.18), encoded by MGST1 or GSTO2 or GSTP1 or MGST2 or GSTT2 or GSTM1 or GSTM5 or GSTM3 or MGST3 or GSTO1 or GSTM4 or GSTA4 or GSTA3 or GSTA5 or GSTK1 or GSTM2 or GSTA1 or GSTA2.
- bromobenzene-2,3-oxide + GSH + H+ → 2,3-dihydro-2-S-glutathionyl-3-hydroxy bromobenzene in the cytosol. MAR07050 (EC 2.5.1.18), encoded by MGST1 or GSTO2 or GSTP1 or MGST2 or GSTT2 or GSTM1 or GSTM5 or GSTM3 or MGST3 or GSTO1 or GSTM4 or GSTA4 or GSTA3 or GSTA5 or GSTK1 or GSTM2 or GSTA1 or GSTA2.
- 1-nitronaphthalene-5,6-oxide + GSH + H+ → 1-nitro-5-hydroxy-6-glutathionyl-5,6-dihydronaphthalene in the cytosol. MAR07079 (EC 2.5.1.18), encoded by MGST1 or GSTO2 or GSTP1 or MGST2 or GSTT2 or GSTM1 or GSTM5 or GSTM3 or MGST3 or GSTO1 or GSTM4 or GSTA4 or GSTA3 or GSTA5 or GSTK1 or GSTM2 or GSTA1 or GSTA2.
- 1-nitronaphthalene-5,6-oxide + GSH + H+ → 1-nitro-5-glutathionyl-6-hydroxy-5,6-dihydronaphthalene in the cytosol. MAR07080 (EC 2.5.1.18), encoded by MGST1 or GSTO2 or GSTP1 or MGST2 or GSTT2 or GSTM1 or GSTM5 or GSTM3 or MGST3 or GSTO1 or GSTM4 or GSTA4 or GSTA3 or GSTA5 or GSTK1 or GSTM2 or GSTA1 or GSTA2.
- 1-nitronaphthalene-7,8-oxide + GSH + H+ → 1-nitro-7-hydroxy-8-glutathionyl-7,8-dihydronaphthalene in the cytosol. MAR07083 (EC 2.5.1.18), encoded by MGST1 or GSTO2 or GSTP1 or MGST2 or GSTT2 or GSTM1 or GSTM5 or GSTM3 or MGST3 or GSTO1 or GSTM4 or GSTA4 or GSTA3 or GSTA5 or GSTK1 or GSTM2 or GSTA1 or GSTA2.
- 1-nitronaphthalene-7,8-oxide + GSH + H+ → 1-nitro-7-glutathionyl-8-hydroxy-7,8-dihydronaphthalene in the cytosol. MAR07084 (EC 2.5.1.18), encoded by MGST1 or GSTO2 or GSTP1 or MGST2 or GSTT2 or GSTM1 or GSTM5 or GSTM3 or MGST3 or GSTO1 or GSTM4 or GSTA4 or GSTA3 or GSTA5 or GSTK1 or GSTM2 or GSTA1 or GSTA2.
- 2,2-dichloroacetaldehyde + GSH + H+ → S-(2,2-dichloro-1-hydroxy)ethyl glutathione in the cytosol. MAR07089 (EC 2.5.1.18), encoded by MGST1 or GSTO2 or GSTP1 or MGST2 or GSTT2 or GSTM1 or GSTM5 or GSTM3 or MGST3 or GSTO1 or GSTM4 or GSTA4 or GSTA3 or GSTA5 or GSTK1 or GSTM2 or GSTA1 or GSTA2.
- 2-bromoacetaldehyde + GSH → 2 H+ + hydrobromic acid + S-(formylmethyl)glutathione in the cytosol. MAR07100 (EC 2.5.1.18), encoded by MGST1 or GSTO2 or GSTP1 or MGST2 or GSTT2 or GSTM1 or GSTM5 or GSTM3 or MGST3 or GSTO1 or GSTM4 or GSTA4 or GSTA3 or GSTA5 or GSTK1 or GSTM2 or GSTA1 or GSTA2. Closed in the default model.
- 3 H+ + S-(formylmethyl)glutathione → S-(2-hydroxyethyl)glutathione in the cytosol. MAR07106, no gene assigned. Closed in the default model.
- 1,2-dibromoethane + GSH → glutathione episulfonium ion + 2 H+ + 2 hydrobromic acid in the cytosol. MAR07103, encoded by MGST1 or GSTO2 or GSTP1 or MGST2 or GSTT2 or GSTT2B or GSTM1 or GSTM5 or GSTM3 or MGST3 or GSTO1 or GSTM4 or GSTA4 or GSTA3 or GSTA5 or GSTK1 or GSTM2 or GSTA1 or GSTA2.
- glutathione episulfonium ion + H2O → S-(2-hydroxyethyl)glutathione in the cytosol. MAR07104, no gene assigned.
- H+ + NADPH + naphthalene + O2 → (1R,2S)-naphthalene 1,2-oxide + H2O + NADP+ in the cytosol. MAR07001 (EC 1.14.14.1), encoded by CYP3A43 or CYP3A5 or CYP2C18 or CYP1B1 or CYP2C9 or CYP2C8 or CYP1A1 or CYP3A4 or CYP3A7 or CYP2C19 or CYP3A7-CYP3A51P. Closed in the default model.
- (1R,2S)-naphthalene 1,2-oxide + H2O → 1,2-dihydronaphthalene-1,2-diol in the cytosol. MAR07004 (EC 3.3.2.9), encoded by EPHX1.
- 1,2-dihydronaphthalene-1,2-diol + NADP+ → H+ + NADPH + naphthalene-1,2-diol in the cytosol. MAR07005 (EC 1.3.1.20), encoded by DHDH or AKR1C2 or AKR1C1 or AKR1C3 or AKR1C4.
- naphthalene-1,2-diol → 1,2-naphthoquinone + 2 H+ in the cytosol. MAR07006, no gene assigned.
- 1,2-dihydronaphthalene-1,2-diol + H+ + NADPH + O2 → 1,2-dihydroxy-3,4-epoxy-1,2,3,4-tetrahydronaphthalene + H2O + NADP+ in the cytosol. MAR07007, no gene assigned.
- (1R,2S)-naphthalene 1,2-oxide → 1-naphthol in the cytosol. MAR07008, no gene assigned.
- 1-naphthol + H+ + NADPH + O2 → 1,4-dihydroxynaphthalene + H2O + NADP+ in the cytosol. MAR07009, no gene assigned.
- 1,4-dihydroxynaphthalene → 1,4-naphthoquinone + 2 H+ in the cytosol. MAR07010, no gene assigned.
- (1R,2S)-naphthalene 1,2-oxide → 2-naphthol in the cytosol. MAR07011, no gene assigned. Closed in the default model.
- 2-naphthol + H+ + NADPH + O2 → H2O + NADP+ + naphthalene-1,2-diol in the cytosol. MAR07012, no gene assigned. Closed in the default model.
- H+ + NADPH + naphthalene + O2 → (1S,2R)-naphthalene 1,2-oxide + H2O + NADP+ in the cytosol. MAR07002 (EC 1.14.14.1), encoded by CYP3A43 or CYP3A5 or CYP2C18 or CYP1B1 or CYP2C9 or CYP2C8 or CYP1A1 or CYP3A4 or CYP3A7 or CYP2C19 or CYP3A7-CYP3A51P.
- (1S,2R)-naphthalene 1,2-oxide + H2O → 1,2-dihydronaphthalene-1,2-diol in the cytosol. MAR07014 (EC 3.3.2.9), encoded by EPHX1.
- (1S,2R)-naphthalene 1,2-oxide → 1-naphthol in the cytosol. MAR07015, no gene assigned. Closed in the default model.
- (1S,2R)-naphthalene 1,2-oxide → 2-naphthol in the cytosol. MAR07016, no gene assigned. Closed in the default model.
- aflatoxin B1 + H+ + NADPH + O2 → aflatoxin Q1 + H2O + NADP+ in the cytosol. MAR07017 (EC 1.14.14.1), encoded by CYP3A43 or CYP3A5 or CYP2C18 or CYP1B1 or CYP2C9 or CYP2C8 or CYP1A1 or CYP3A4 or CYP3A7 or CYP2C19.
- aflatoxin B1 + H+ + NADPH + O2 → aflatoxin M1 + H2O + NADP+ in the cytosol. MAR07018 (EC 1.14.14.1), encoded by CYP1A2.
- aflatoxin M1 + H+ + NADPH + O2 ⇌ aflatoxin M1-8,9-epoxide + H2O + NADP+ in the cytosol. MAR07019 (EC 1.14.14.1), encoded by CYP3A43 or CYP3A5 or CYP2C18 or CYP1B1 or CYP2C9 or CYP2C8 or CYP1A1 or CYP3A4 or CYP3A7 or CYP2C19.
- aflatoxin B1 + H+ + NADPH + O2 → aflatoxin B1-endo-8,9-epoxide + H2O + NADP+ in the cytosol. MAR07020 (EC 1.14.14.1), encoded by CYP1A2.
- aflatoxin B1 + H+ + NADPH + O2 → aflatoxin B1-exo-8,9-epoxide + H2O + NADP+ in the cytosol. MAR07021 (EC 1.14.14.1), encoded by CYP3A43 or CYP3A5 or CYP2C18 or CYP1B1 or CYP2C9 or CYP2C8 or CYP1A1 or CYP3A4 or CYP3A7 or CYP2C19 or CYP3A7-CYP3A51P. Closed in the default model.
- aflatoxin B1-exo-8,9-epoxide + H2O → aflatoxin B1 diol in the cytosol. MAR07023 (EC 3.3.2.9), encoded by EPHX1.
- aflatoxin B1 diol → aflatoxin B1 dialdehyde + H+ in the cytosol. MAR07024, no gene assigned.
- aflatoxin B1 dialdehyde + 2 H+ → 1,2,3,4-tetrahydro-alpha,7-dihydroxy-beta-(hydroxymethyl)-9-methoxy-3,4-dioxocyclopenta[c][1]benzopyran-6-propanal in the cytosol. MAR07025 (EC 1.1.1.11), encoded by AKR7A2 or AKR7A3.
- 1,2,3,4-tetrahydro-alpha,7-dihydroxy-beta-(hydroxymethyl)-9-methoxy-3,4-dioxocyclopenta[c][1]benzopyran-6-propanal + 3 H+ → 6-[2,3-dihydroxy-1-(hydroxymethyl)propyl]-1,2-dihydro-7-hydroxy-9-methoxy-cyclopenta[c][1]benzopyran-3,4-dione in the cytosol. MAR07026 (EC 1.1.1.11), encoded by AKR7A2 or AKR7A3.
- aflatoxin B1 dialdehyde + 2 H+ → alpha-(1,2-dihydroxyethyl)-1,2,3,4-tetrahydro-7-hydroxy-9-methoxy-3,4-dioxocyclopenta[c][1]benzopyran-6-acetaldehyde in the cytosol. MAR07027 (EC 1.1.1.11), encoded by AKR7A2 or AKR7A3.
- alpha-(1,2-dihydroxyethyl)-1,2,3,4-tetrahydro-7-hydroxy-9-methoxy-3,4-dioxocyclopenta[c][1]benzopyran-6-acetaldehyde + 3 H+ → 6-[2,3-dihydroxy-1-(hydroxymethyl)propyl]-1,2-dihydro-7-hydroxy-9-methoxy-cyclopenta[c][1]benzopyran-3,4-dione in the cytosol. MAR07028 (EC 1.1.1.11), encoded by AKR7A2 or AKR7A3.
- H+ + NADPH + O2 + trichloroethene → H2O + NADP+ + TAG epoxide in the cytosol. MAR07030 (EC 1.14.14.1), encoded by CYP3A43 or CYP3A5 or CYP2C18 or CYP1B1 or CYP2C9 or CYP2C8 or CYP1A1 or CYP3A4 or CYP3A7 or CYP2C19 or CYP3A7-CYP3A51P. Closed in the default model.
- TAG epoxide → dichloroacetyl chloride in the cytosol. MAR07031, no gene assigned. Closed in the default model.
- dichloroacetyl chloride + 2 NADPH + O2 → chloride + dichloroacetate + H2O + 2 NADP+ in the cytosol. MAR07032, no gene assigned. Closed in the default model.
- H+ + NADPH + O2 + trichloroethene → chloral + H2O + NADP+ in the cytosol. MAR07033 (EC 1.14.14.1), encoded by CYP3A43 or CYP3A5 or CYP2C18 or CYP1B1 or CYP2C9 or CYP2C8 or CYP1A1 or CYP3A4 or CYP3A7 or CYP2C19 or CYP3A7-CYP3A51P.
- chloral + H2O → chloral hydrate in the cytosol. MAR07034, no gene assigned.
- chloral hydrate + NAD+ → 2 H+ + NADH + trichloroacetate in the cytosol. MAR07035 (EC 1.2.1.5), encoded by ALDH3B1 or ALDH3A1 or ALDH3B2 or ALDH1A3.
- NADPH + trichloroacetate → chloride + dichloroacetate + NADP+ in the cytosol. MAR07037, no gene assigned.
- chloral hydrate + H+ + NADH → H2O + NAD+ + trichloroethanol in the cytosol. MAR07038 (EC 1.1.1.1), encoded by ADHFE1 or ADH6 or ADH1A or ADH7 or ADH1B or ADH5 or ADH4 or ADH1C.
- H+ + 2 NADPH + 2 O2 + trichloroethanol → 3 H2O + 2 NADP+ + trichloroacetate in the cytosol. MAR07036 (EC 1.14.14.1), encoded by CYP3A43 or CYP3A5 or CYP2C18 or CYP1B1 or CYP2C9 or CYP2C8 or CYP1A1 or CYP3A4 or CYP3A7 or CYP2C19 or CYP3A7-CYP3A51P. Closed in the default model.
- trichloroethanol + UDP-glucuronate → H+ + trichloroethanol glucuronide + UDP in the cytosol. MAR07039 (EC 2.4.1.17), encoded by UGT2B10 or UGT2A3 or UGT2B28 or UGT3A1 or UGT2B4 or UGT1A6 or UGT3A2 or UGT2B7 or UGT2A1 or UGT2B15 or UGT2B17 or UGT2B11 or UGT1A5 or UGT1A9 or UGT1A1 or UGT1A8 or UGT1A10 or UGT1A3 or UGT1A7 or UGT1A4.
- bromobenzene + H+ + NADPH + O2 → bromobenzene-3,4-oxide + H2O + NADP+ in the cytosol. MAR07040 (EC 1.14.14.1), encoded by CYP3A43 or CYP3A5 or CYP2C18 or CYP1B1 or CYP2C9 or CYP2C8 or CYP1A1 or CYP3A4 or CYP3A7 or CYP2C19 or CYP3A7-CYP3A51P.
- bromobenzene-3,4-oxide + H2O → bromobenzene-3,4-dihydrodiol in the cytosol. MAR07042 (EC 3.3.2.9), encoded by EPHX1.
- bromobenzene-3,4-dihydrodiol → 4-bromocatechol + 2 H+ in the cytosol. MAR07047, no gene assigned.
- 4-bromocatechol → 4-bromo-3,5-cyclohexadiene-1,2-dione + 2 H+ in the cytosol. MAR07046, no gene assigned.
- bromobenzene-3,4-oxide → 4-bromophenol in the cytosol. MAR07043, no gene assigned. Closed in the default model.
- 4-bromophenol + H+ + NADPH + O2 → 4-bromophenol-2,3-epoxide + H2O + NADP+ in the cytosol. MAR07044 (EC 1.14.14.1), encoded by CYP2E1. Closed in the default model.
- 4-bromophenol-2,3-epoxide → 4-bromocatechol in the cytosol. MAR07045, no gene assigned. Closed in the default model.
- bromobenzene + H+ + NADPH + O2 ⇌ bromobenzene-2,3-oxide + H2O + NADP+ in the cytosol. MAR07048 (EC 1.14.14.1), encoded by CYP3A43 or CYP3A5 or CYP2C18 or CYP1B1 or CYP2C9 or CYP2C8 or CYP1A1 or CYP3A4 or CYP3A7 or CYP2C19 or CYP3A7-CYP3A51P.
- 2-bromophenol ⇌ bromobenzene-2,3-oxide in the cytosol. MAR07049, no gene assigned.
- 7,12-dimethylbenz[a]anthracene + H+ + NADPH + O2 → 1a,11b-dihydro-4,9-dimethylbenz[a]anthra[3,4-b]oxirene + H2O + NADP+ in the cytosol. MAR07052 (EC 1.14.14.1), encoded by CYP1B1.
- 1a,11b-dihydro-4,9-dimethylbenz[a]anthra[3,4-b]oxirene + H2O → trans-3,4-dihydro-3,4-dihydroxy-7,12-dimethylbenz[a]anthracene in the cytosol. MAR07055 (EC 3.3.2.9), encoded by EPHX1.
- H+ + NADPH + O2 + trans-3,4-dihydro-3,4-dihydroxy-7,12-dimethylbenz[a]anthracene → (1aalpha,2beta,3alpha,11calpha)-1a,2,3,11c-tetrahydro-6,11-dimethylbenzo[6,7]phenanthro[3,4-b]oxirene-2,3-diol + H2O + NADP+ in the cytosol. MAR07056 (EC 1.14.14.1), encoded by CYP3A43 or CYP3A5 or CYP2C18 or CYP1B1 or CYP2C9 or CYP2C8 or CYP1A1 or CYP3A4 or CYP3A7 or CYP2C19 or CYP3A7-CYP3A51P.
- 7,12-dimethylbenz[a]anthracene + H+ + NADPH + O2 → 7-hydroxymethyl-12-methylbenz[a]anthracene + H2O + NADP+ in the cytosol. MAR07053 (EC 1.14.14.1), encoded by CYP3A43 or CYP3A5 or CYP2C18 or CYP1B1 or CYP2C9 or CYP2C8 or CYP1A1 or CYP3A4 or CYP3A7 or CYP2C19.
- 7-hydroxymethyl-12-methylbenz[a]anthracene + PAPS → 7-hydroxymethyl-12-methylbenz[a]anthracene sulfate + PAP in the cytosol. MAR07057 (EC 2.8.2.14), encoded by SULT2A1.
- 7,12-dimethylbenz[a]anthracene + H+ + NADPH + O2 → 7,12-dimethylbenz[a]anthracene 5,6-oxide + H2O + NADP+ in the cytosol. MAR07054 (EC 1.14.14.1), encoded by CYP3A43 or CYP3A5 or CYP2C18 or CYP1B1 or CYP2C9 or CYP2C8 or CYP1A1 or CYP3A4 or CYP3A7 or CYP2C19 or CYP3A7-CYP3A51P.
- 7,12-dimethylbenz[a]anthracene 5,6-oxide + H2O → trans-5,6-dihydro-5,6-dihydroxy-7,12-dimethylbenz[a]anthracene in the cytosol. MAR07058 (EC 3.3.2.9), encoded by EPHX1.
- 4-(n-nitrosomethylamino)-1-(3-pyridyl)-1-butanone + H+ + NADPH → 4-(methylnitrosamino)-1-(3-pyridyl)-1-butanol + NADP+ in the cytosol. MAR07059 (EC 1.1.1.146, 1.1.1.184, 1.3.1.20), encoded by DHDH or HSD11B1 or AKR1C2 or CBR1 or CBR3 or AKR1C1 or AKR1C3 or AKR1C4.
- 4-(methylnitrosamino)-1-(3-pyridyl)-1-butanol + H+ + NADPH + O2 → 1-(methylnitrosoamino)-4-(3-pyridinyl)-1,4-butanediol + H2O + NADP+ in the cytosol. MAR07063, encoded by CYP2A13.
- 1-(methylnitrosoamino)-4-(3-pyridinyl)-1,4-butanediol → 5-(3-pyridyl)-2-hydroxytetrahydrofuran + N-nitrosomethanamine in the cytosol. MAR07073, no gene assigned.
- 5-(3-pyridyl)-2-hydroxytetrahydrofuran + NADPH + O2 → gamma-hydroxy-3-pyridinebutanoate + H2O + NADP+ in the cytosol. MAR07074, no gene assigned.
- 4-(methylnitrosamino)-1-(3-pyridyl)-1-butanol + H+ + NADPH + O2 → alpha-[3-[(hydroxymethyl)nitrosoamino]propyl]-3-pyridinemethanol + H2O + NADP+ in the cytosol. MAR07064, encoded by CYP2A13. Closed in the default model.
- alpha-[3-[(hydroxymethyl)nitrosoamino]propyl]-3-pyridinemethanol → alpha-[3-(nitrosoamino)propyl]-3-pyridinemethanol + formaldehyde in the cytosol. MAR07077, no gene assigned. Closed in the default model.
- alpha-[3-(nitrosoamino)propyl]-3-pyridinemethanol → 1-(3-pyridinyl)-1,4-butanediol + nitrogen in the cytosol. MAR07075, no gene assigned. Closed in the default model.
- 1-(3-pyridinyl)-1,4-butanediol + NADPH + O2 → gamma-hydroxy-3-pyridinebutanoate + 2 H+ + H2O + NADP+ in the cytosol. MAR07076, no gene assigned. Closed in the default model.
- 4-(methylnitrosamino)-1-(3-pyridyl)-1-butanol + UDP-glucuronate → 4-(methylnitrosamino)-1-(3-pyridyl)-1-butanol glucuronide + UDP in the cytosol. MAR07065 (EC 2.4.1.17), encoded by UGT2B10 or UGT2A3 or UGT2B28 or UGT3A1 or UGT2B4 or UGT1A6 or UGT3A2 or UGT2B7 or UGT2A1 or UGT2B15 or UGT2B17 or UGT2B11 or UGT1A5 or UGT1A9 or UGT1A1 or UGT1A8 or UGT1A10 or UGT1A3 or UGT1A7 or UGT1A4.
- 4-(methylnitrosamino)-1-(3-pyridyl)-1-butanol + UDP-glucuronate → NNAL-N-glucuronide + UDP in the cytosol. MAR07066 (EC 2.4.1.17), encoded by UGT2B10 or UGT2A3 or UGT2B28 or UGT3A1 or UGT2B4 or UGT1A6 or UGT3A2 or UGT2B7 or UGT2A1 or UGT2B15 or UGT2B17 or UGT2B11 or UGT1A5 or UGT1A9 or UGT1A1 or UGT1A8 or UGT1A10 or UGT1A3 or UGT1A7 or UGT1A4.
- 4-(methylnitrosamino)-1-(3-pyridyl)-1-butanol + H+ + NADPH + O2 → 4-(methylnitrosamino)-1-(3-pyridyl-N-oxide)-1-butanol + H2O + NADP+ in the cytosol. MAR07067, no gene assigned.
- 4-(n-nitrosomethylamino)-1-(3-pyridyl)-1-butanone + H+ + NADPH + O2 → 4-[(hydroxymethyl)nitrosoamino]-1-(3-pyridinyl)-1-butanone + H2O + NADP+ in the cytosol. MAR07060 (EC 1.14.14.1), encoded by CYP3A43 or CYP3A5 or CYP2C18 or CYP1B1 or CYP2C9 or CYP2C8 or CYP1A1 or CYP3A4 or CYP3A7 or CYP2C19 or CYP3A7-CYP3A51P.
- 4-[(hydroxymethyl)nitrosoamino]-1-(3-pyridinyl)-1-butanone → 4-(nitrosoamino)-1-(3-pyridinyl)-1-butanone + formaldehyde in the cytosol. MAR07068, no gene assigned.
- 4-(nitrosoamino)-1-(3-pyridinyl)-1-butanone → 4-hydroxy-1-(3-pyridinyl)-1-butanone + nitrogen in the cytosol. MAR07069, no gene assigned.
- 4-hydroxy-1-(3-pyridinyl)-1-butanone + NADPH + O2 → 3-succinoylpyridine + H+ + H2O + NADP+ in the cytosol. MAR07070, no gene assigned.
- 4-(n-nitrosomethylamino)-1-(3-pyridyl)-1-butanone + H+ + NADPH + O2 → 4-hydroxy-4-(methylnitrosoamino)-1-(3-pyridinyl)-1-butanone + H2O + NADP+ in the cytosol. MAR07061 (EC 1.14.14.1), encoded by CYP2D6 or CYP2E1 or CYP2A13 or CYP2A7 or CYP2A6. Closed in the default model.
- 4-hydroxy-4-(methylnitrosoamino)-1-(3-pyridinyl)-1-butanone → 4-oxo-1-(3-pyridyl)-1-butanone + N-nitrosomethanamine in the cytosol. MAR07071, no gene assigned. Closed in the default model.
- 4-oxo-1-(3-pyridyl)-1-butanone + H+ + NADPH + O2 → 3-succinoylpyridine + H2O + NADP+ in the cytosol. MAR07072, no gene assigned. Closed in the default model.
- 4-(n-nitrosomethylamino)-1-(3-pyridyl)-1-butanone + H+ + NADPH + O2 → 4-(methylnitrosamino)-1-(1-oxido-3-pyridinyl)-1-butanone + H2O + NADP+ in the cytosol. MAR07062, no gene assigned.
- 1-nitronaphthalene + 2 H+ + NADPH + O2 → 1-nitronaphthalene-5,6-oxide + H2O + NADP+ in the cytosol. MAR07078 (EC 1.14.14.1), encoded by CYP3A43 or CYP3A5 or CYP2C18 or CYP1B1 or CYP2C9 or CYP2C8 or CYP1A1 or CYP3A4 or CYP3A7 or CYP2C19 or CYP3A7-CYP3A51P.
- 1-nitronaphthalene-5,6-oxide + H2O → 1-nitro-5,6-dihydroxy-dihydronaphthalene in the cytosol. MAR07081 (EC 3.3.2.9), encoded by EPHX1.
- 1-nitronaphthalene + 2 H+ + NADPH + O2 → 1-nitronaphthalene-7,8-oxide + H2O + NADP+ in the cytosol. MAR07082 (EC 1.14.14.1), encoded by CYP3A43 or CYP3A5 or CYP2C18 or CYP1B1 or CYP2C9 or CYP2C8 or CYP1A1 or CYP3A4 or CYP3A7 or CYP2C19 or CYP3A7-CYP3A51P.
- 1-nitronaphthalene + 3 H+ → 1-nitrosonaphthalene + H2O in the cytosol. MAR07085, no gene assigned.
- 1-nitrosonaphthalene + 2 H+ → N-hydroxy-1-aminonaphthalene in the cytosol. MAR07086, no gene assigned.
- 2 H+ + N-hydroxy-1-aminonaphthalene → 1-naphthylamine + H2O in the cytosol. MAR07087, no gene assigned.
- 1,1-dichloroethylene + H+ + NADPH + O2 → 2,2-dichloroacetaldehyde + H2O + NADP+ in the cytosol. MAR07088 (EC 1.14.14.1), encoded by CYP3A43 or CYP3A5 or CYP2C18 or CYP1B1 or CYP2C9 or CYP2C8 or CYP1A1 or CYP3A4 or CYP3A7 or CYP2C19 or CYP3A7-CYP3A51P.
- 2,2-dichloroacetaldehyde + H2O → 2,2-dichloro-1,1-ethanediol in the cytosol. MAR07090, no gene assigned.
- 1,2-dibromoethane + NADPH + O2 → 2-bromoacetaldehyde + H2O + hydrobromic acid + NADP+ in the cytosol. MAR07099 (EC 1.14.14.1), encoded by CYP2E1. Closed in the default model.
- PAPS + PNP → 4-nitrophenyl-sulfate + H+ + PAP in the cytosol. MAR07688 (EC 2.8.2.1), encoded by SULT1A1 or SULT1A2 or SULT1A4 or SULT1A3. Closed in the default model.
- debrisoquin + H+ + NADPH + O2 → 4-hydroxy-debrisoquine + H2O + NADP+ in the cytosol. MAR08032 (EC 1.14.13.-), encoded by CYP2C9 or CYP2C19. Closed in the default model.
- H+ + NADPH + O2 + PNP → 4-nitrocatechol + H2O + NADP+ in the cytosol. MAR08034 (EC 1.14.13.-), encoded by CYP2E1. Closed in the default model.
- H+ + lauric acid + NADPH + O2 → 12-hydroxydodecanoic acid + H2O + NADP+ in the cytosol. MAR08036 (EC 1.14.15.3), encoded by CYP4A22 or CYP4A11. Closed in the default model.
- H+ + myristic acid + NADPH + O2 → 14-hydroxytetradecanoic acid + H2O + NADP+ in the cytosol. MAR08037 (EC 1.14.15.3), encoded by CYP4A22 or CYP4A11. Closed in the default model.
- H+ + NADPH + O2 + palmitate → 16-hydroxyhexadecanoic acid + H2O + NADP+ in the cytosol. MAR08038 (EC 1.14.15.3), encoded by CYP4A22 or CYP4A11.
- coumarin + H+ + NADPH + O2 → H2O + NADP+ + umbelliferone in the cytosol. MAR08040 (EC 1.14.14.1), encoded by CYP2A13 or CYP2A7 or CYP2A6. Closed in the default model.
- antipyrine + H+ + NADPH + 0.5 O2 → edaravone + methanol + NADP+ in the cytosol. MAR08043 (EC 1.14.14.1), encoded by CYP2C18.
- H+ + NADPH + O2 + omeprazole → 5-hydroxy-omeprazole + H2O + NADP+ in the cytosol. MAR08046 (EC 1.14.13.-), encoded by CYP2C19.
- H+ + NADPH + O2 + paclitaxel → 6-hydroxypaclitaxel + H2O + NADP+ in the cytosol. MAR08049 (EC 1.14.14.1), encoded by CYP2C8. Closed in the default model.
- H+ + NADPH + O2 + tolbutamide → 4-hydroxy-tolbutamide + H2O + NADP+ in the cytosol. MAR08052 (EC 1.14.13.-), encoded by CYP2C9. Closed in the default model.
- H+ + NADPH + nifedipine + O2 → H2O + hydroxy-nifedipine + NADP+ in the cytosol. MAR08055 (EC 1.14.13.32), encoded by CYP3A4. Closed in the default model.
- ebastine + H+ + NADPH + O2 → H2O + hydroxylated-ebastine + NADP+ in the endoplasmic reticulum. MAR08059 (EC 1.14.14.1), encoded by CYP4F12.
- H+ + limonene + NADPH + O2 → (-)-trans-carveol + H2O + NADP+ in the cytosol. MAR08596 (EC 1.14.13.80), encoded by CYP2C9 or CYP2C19. Closed in the default model.
- H+ + limonene + NADPH + O2 → H2O + NADP+ + perillyl alcohol in the cytosol. MAR08598, encoded by CYP2C9 or CYP2C19.
- (+)-alpha-pinene + H+ + NADPH + O2 → alpha-pinene-oxide + H2O + NADP+ in the cytosol. MAR08601, encoded by CYP2C9 or CYP2C19. Closed in the default model.
- 4-nitrophenyl-phosphate + H2O → Pi + PNP in the extracellular. MAR09569 (EC 3.1.3.1, 3.1.3.2, 3.1.3.41), encoded by ALDH3B1 or ACP3 or ACP5 or ACP2 or ACP4 or ACP1 or PXYLP1 or ALPL or ACP6 or ALPP or ALPG or ALPI or ALDH1A3. PMID 11797369, 1730777, 388794. Closed in the default model.
Boundary reactions, extracellular, both ways: lovastatin-hydroxyacid form.
Boundary reactions, extracellular, closed by default: pitavastatin-M13.